Path2Models BMID000000140408: Chloroalkane and chloroalkene degradation
Organism: Salmonella enterica subsp. enterica serovar Paratyphi B
4 reactions and 6 genes.
The model assigns no subsystems; reactions are grouped by the KEGG pathway of their KEGG reaction, so a group may be only a fragment of its pathway. Arrows are two-way because the pipeline did not curate directions.

1. Chloroacetic acid halidohydrolase, EC 3.8.1.2
   chloroacetic acid + H2O <-> glycolate + chloride + protium(1+)  (intracellular)
   Genes: spq:SPAB_03268
   Evidence: PMID 9847135

2. R05351
   oxirane + 3'-phosphonatoadenosine 5'-{3-[(3R)-3-hydroxy-2,2-dimethyl-4-oxo-4-({3-oxo-3-[(2-sulfanylethyl)amino]propyl}amino)butyl] diphosphate} + adenosine 5'-{3-[1-(3-carbamoylpyridinio)-1,4-anhydro-D-ribitol-5-yl] diphosphate} <-> 3'-phosphonatoadenosine 5'-(3-{(3R)-4-[(3-{[2-(acetylsulfanyl)ethyl]amino}-3-oxopropyl)amino]-3-hydroxy-2,2-dimethyl-4-oxobutyl} diphosphate) + adenosine 5'-{3-[1-(3-carbamoyl-1,4-dihydropyridin-1-yl)-1,4-anhydro-D-ribitol-5-yl] diphosphate} + H(+)  (intracellular)
   Genes: spq:SPAB_01761
   Evidence: PMID 9847135

3. trans-3-Chloro-2-propene-1-ol:NAD+ oxidoreductase, EC 1.1.1.1
   (2E)-3-chloroprop-2-en-1-ol + adenosine 5'-{3-[1-(3-carbamoylpyridinio)-1,4-anhydro-D-ribitol-5-yl] diphosphate} <-> trans-3-Chloroallyl aldehyde + adenosine 5'-{3-[1-(3-carbamoyl-1,4-dihydropyridin-1-yl)-1,4-anhydro-D-ribitol-5-yl] diphosphate} + H(+)  (intracellular)
   Genes: spq:SPAB_01493 or spq:SPAB_01652 or spq:SPAB_01731 or spq:SPAB_02687
   Evidence: PMID 9847135

4. cis-3-chloro-2-propene-1-ol:NAD+ oxidoreductase, EC 1.1.1.1
   (2Z)-3-chloroprop-2-en-1-ol + adenosine 5'-{3-[1-(3-carbamoylpyridinio)-1,4-anhydro-D-ribitol-5-yl] diphosphate} <-> cis-3-Chloroallyl aldehyde + adenosine 5'-{3-[1-(3-carbamoyl-1,4-dihydropyridin-1-yl)-1,4-anhydro-D-ribitol-5-yl] diphosphate} + H(+)  (intracellular)
   Genes: spq:SPAB_01493 or spq:SPAB_01652 or spq:SPAB_01731 or spq:SPAB_02687
   Evidence: PMID 9847135